HS (PaulineGHG/aucomana): pyruvate fermentation to acetate IV
Organism: an organism or community that the file does not name
3 reactions and 12 genes.

1. propionate kinase (ACETATEKIN-RXN)
   acetate + ATP <-> ADP + acetyl phosphate  (cytosol)
   Genes: (EcHS_A3303) or (EcHS_A2446) or (EcHS_A1941)

2. phosphate acetyltransferase (PHOSACETYLTRANS-RXN)
   phosphate + acetyl-CoA <-> acetyl phosphate + CoA  (cytosol)
   Genes: (EcHS_A2592) or (EcHS_A2587) or (EcHS_A2447) or (EcHS_A2691)

3. formate acetyltransferase (PYRUVFORMLY-RXN)
   formate + acetyl-CoA <-> pyruvate + CoA  (cytosol)
   Genes: (EcHS_A1009) or (EcHS_A2736) or (EcHS_A0881) or (EcHS_A3302) or (EcHS_A4185)

Genes: EcHS_A3303, EcHS_A2446, EcHS_A1941, EcHS_A2592, EcHS_A2587, EcHS_A2447, EcHS_A2691, EcHS_A1009, EcHS_A2736, EcHS_A0881, EcHS_A3302, EcHS_A4185